Biosynthesis of type II polyketide products in Desulfotomaculum acetoxidans (strain ATCC 49208 / DSM 771 / VKM B-1644)
Subsystem of Path2Models BMID000000140667, a genome-scale metabolic model of Desulfotomaculum acetoxidans (strain ATCC 49208 / DSM 771 / VKM B-1644). It holds 1 reaction and 4 genes.
The model assigns no subsystems; reactions are grouped by the KEGG pathway of their KEGG reaction, so a group may be only a fragment of its pathway. Arrows are two-way because the pipeline did not curate directions.

1. FMNH2:NAD+ oxidoreductase (MNXR55427_i), EC 1.5.1.-, 1.5.1.29, 1.5.1.39, 1.5.1.41, 1.5.1.42
   2 H(+) + NADH(2-) + flavin mononucleotide ⇌ FMNH2 + NAD(+)  (intracellular)
   Genes: MetaCyc_GHUF_1979_MONOMER or MetaCyc_GHUF_1996_MONOMER or MetaCyc_GHUF_4373_MONOMER or MetaCyc_GHUF_4374_MONOMER